A KEGG organism pathway
Organism: Clostridium neonatale (Prokaryotes > Bacteria > Clostridia > Clostridium) (part 5 of 6)
The steps and any description are KEGG's general ones. This genome's genes are matched to them by orthology.

Further reactions:
Tetrahydrofolate <=> 10-Formyltetrahydrofolate. L-Methionyl-tRNA + 10-Formyltetrahydrofolate <=> Tetrahydrofolate + N-Formylmethionyl-tRNA (R03940, EC 2.1.2.9). Catalysed by methionyl-tRNA formyltransferase: fmt (CNEO_3380).
Tetrahydrofolate <=> 5,10-Methenyltetrahydrofolate. 5'-Phosphoribosylglycinamide + 5,10-Methenyltetrahydrofolate + H2O <=> 5'-Phosphoribosyl-N-formylglycinamide + Tetrahydrofolate (R04326, EC 2.1.2.2). Catalysed by phosphoribosylglycinamide formyltransferase 1: purN.
Folate <=> Tetrahydrofolate. Tetrahydrofolate + 2 NADP+ <=> Folate + 2 NADPH + 2 H+ (R00940, EC 1.5.1.3). Catalysed by dihydrofolate reductase: CNEO_4559.
Dihydrofolate <=> Folate. Dihydrofolate + NADP+ <=> Folate + NADPH + H+ (R02236, EC 1.5.1.3). Catalysed by dihydrofolate reductase: CNEO_4559.
L-Methionine <=> Methanethiol. O-Acetyl-L-homoserine + Methanethiol <=> L-Methionine + Acetate (R00651, EC 2.5.1.49). Catalysed by O-acetylhomoserine (thiol)-lyase: metY (CNEO_0381), CNEO_1038, metY (CNEO_1329).
Adenosine <=> Adenine. Adenosine + Orthophosphate <=> Adenine + alpha-D-Ribose 1-phosphate (R01561, EC 2.4.2.1). Catalysed by purine-nucleoside phosphorylase: pupG; purine-nucleoside phosphorylase: deoD; purine-nucleoside/S-methyl-5'-thioadenosine phosphorylase / adenosine deaminase: CNEO_3411; purine/pyrimidine-nucleoside phosphorylase: CNEO_2012.
AMP <=> Adenine. AMP + Diphosphate <=> Adenine + 5-Phospho-alpha-D-ribose 1-diphosphate (R00190, EC 2.4.2.7). Catalysed by adenine phosphoribosyltransferase: apt (CNEO_1908), CNEO_3000.
dATP <=> dADP. dATP + Pyruvate <=> dADP + Phosphoenolpyruvate (R01138, EC 2.7.1.40). Catalysed by pyruvate kinase: pyk.
dADP <=> dAMP. ATP + dAMP <=> ADP + dADP (R01547, EC 2.7.4.3). Catalysed by adenylate kinase: adk.
dAMP <=> Deoxyadenosine. dAMP + H2O <=> Deoxyadenosine + Orthophosphate (R02088, EC 3.1.3.5). Catalysed by 5'-nucleotidase / UDP-sugar diphosphatase: CNEO_1842.
Deoxyadenosine <=> Adenine. Deoxyadenosine + Orthophosphate <=> Adenine + 2-Deoxy-D-ribose 1-phosphate (R02557, EC 2.4.2.1). Catalysed by purine-nucleoside phosphorylase: pupG; purine-nucleoside phosphorylase: deoD.
ATP <=> dATP. ATP + Formate <=> dATP + CO2 + H2O (R11634, EC 1.1.98.6). Catalysed by ribonucleoside-triphosphate reductase (formate): nrdD.
Hydrogen sulfide <=> Sulfur. Hydrogen sulfide + NAD+ <=> Sulfur + NADH + H+ (R10419, EC 1.8.1.18). Catalysed by CoA-dependent NAD(P)H sulfur oxidoreductase: CNEO_1372.
Hydrogen sulfide <=> Sulfur. Hydrogen sulfide + NADP+ <=> Sulfur + NADPH + H+ (R10438, EC 1.8.1.18). Catalysed by CoA-dependent NAD(P)H sulfur oxidoreductase: CNEO_1372.
L-Methionine <=> L-Methionine S-oxide. L-Methionine + Thioredoxin disulfide + H2O <=> L-Methionine S-oxide + Thioredoxin (R02025, EC 1.8.4.14). Catalysed by L-methionine (R)-S-oxide reductase: CNEO_2407.
Cob(I)yrinate a,c diamide <=> Adenosyl cobyrinate a,c diamide. Cob(I)yrinate a,c diamide + ATP <=> Adenosyl cobyrinate a,c diamide + Triphosphate (R05220, EC 2.5.1.17). Catalysed by cob(I)alamin adenosyltransferase: btuR.
1-(5'-Phosphoribosyl)-5-amino-4-imidazolecarboxamide <=> 5-Amino-4-imidazolecarboxyamide. 1-(5'-Phosphoribosyl)-5-amino-4-imidazolecarboxamide + Diphosphate <=> 5-Amino-4-imidazolecarboxyamide + 5-Phospho-alpha-D-ribose 1-diphosphate (R04378, EC 2.4.2.7). Catalysed by adenine phosphoribosyltransferase: apt, CNEO_3000.
Hypoxanthine <=> Adenine. Adenine + H2O <=> Hypoxanthine + Ammonia (R01244, EC 3.5.4.2). Catalysed by adenine deaminase: ade (CNEO_1349).
Hypoxanthine <=> Deoxyinosine. Deoxyinosine + Orthophosphate <=> Hypoxanthine + 2-Deoxy-D-ribose 1-phosphate (R02748, EC 2.4.2.1). Catalysed by purine-nucleoside phosphorylase: pupG; purine-nucleoside phosphorylase: deoD.
IMP <=> Hypoxanthine. IMP + Diphosphate <=> Hypoxanthine + 5-Phospho-alpha-D-ribose 1-diphosphate (R01132, EC 2.4.2.8). Catalysed by hypoxanthine phosphoribosyltransferase: hpt.
Dimethylallyl diphosphate <=> tRNA containing 6-isopentenyladenosine. Dimethylallyl diphosphate + tRNA adenine <=> Diphosphate + tRNA containing 6-isopentenyladenosine (R01122, EC 2.5.1.75). Catalysed by tRNA dimethylallyltransferase: miaA (CNEO_2471).
2-Oxobutanoate <=> Propanoyl-CoA. 2-Oxobutanoate + CoA <=> Propanoyl-CoA + Formate (R06987, EC 2.3.1.54). Catalysed by formate C-acetyltransferase: pfl.
D-Fructose <=> D-Fructose 6-phosphate. ATP + D-Fructose <=> ADP + D-Fructose 6-phosphate (R00760, EC 2.7.1.4). Catalysed by fructokinase: CNEO_1562, scrK (CNEO_4565).
D-Fructose 1-phosphate <=> Glycerone phosphate. D-Fructose 1-phosphate <=> Glycerone phosphate + D-Glyceraldehyde (R02568, EC 4.1.2.13). Catalysed by fructose-bisphosphate aldolase, class II: fba.
D-Fructose 1-phosphate <=> D-Fructose 1,6-bisphosphate. ATP + D-Fructose 1-phosphate <=> ADP + D-Fructose 1,6-bisphosphate (R13203, EC 2.7.1.56). Catalysed by 1-phosphofructokinase: fruK (CNEO_2398).
D-Mannose <=> D-Mannose 6-phosphate. Protein N(pi)-phospho-L-histidine + D-Mannose <=> Protein histidine + D-Mannose 6-phosphate (R02630, EC 2.7.1.191). Catalysed by mannose PTS system EIIA component: CNEO_4583, CNEO_4667; mannose PTS system EIIAB component: CNEO_3051; mannose PTS system EIIC component: CNEO_1142, CNEO_3050, CNEO_4585, xynC (CNEO_4666); mannose PTS system EIID component: CNEO_3049, CNEO_4586; mannose PTS system EIIBCA component: mngA (CNEO_0734).
D-Fructose <=> D-Fructose 1-phosphate. Protein N(pi)-phospho-L-histidine + D-Fructose <=> Protein histidine + D-Fructose 1-phosphate (R03232, EC 2.7.1.202). Catalysed by fructose PTS system EIIBC or EIIC component: fruBC (CNEO_2395), fruABC (CNEO_2399).
alpha-D-Glucose <=> beta-D-Glucose (R01602, EC 5.1.3.3). Catalysed by aldose 1-epimerase: galM.
beta-D-Glucose <=> beta-D-Glucose 6-phosphate. ATP + beta-D-Glucose <=> ADP + beta-D-Glucose 6-phosphate (R01600, EC 2.7.1.2). Catalysed by glucokinase: CNEO_0971, CNEO_4490.
alpha-D-Glucose 6-phosphate <=> alpha-D-Glucose. Protein N(pi)-phospho-L-histidine + D-Glucose <=> Protein histidine + alpha-D-Glucose 6-phosphate (R02738, EC 2.7.1.199). Catalysed by sugar PTS system EIIA component: crr (CNEO_4533), CNEO_4645; maltose/glucose PTS system EIICB component: CNEO_4649; glucose PTS system EIICBA or EIICB component: CNEO_4534.
CTP <=> CMP. CTP + H2O <=> CMP + Diphosphate (R00515, EC 3.6.1.-). Catalysed by nucleoside triphosphate pyrophosphatase: maf (CNEO_0703).
CMP <=> Cytidine. CMP + H2O <=> Cytidine + Orthophosphate (R00511, EC 3.1.3.5). Catalysed by 5'-nucleotidase / UDP-sugar diphosphatase: CNEO_1842.
Cytidine <=> Uridine. Cytidine + H2O <=> Uridine + Ammonia (R01878, EC 3.5.4.5). Catalysed by cytidine deaminase: cdd (CNEO_1389), cdd (CNEO_3020).
Uridine <=> Uracil. Uridine + H2O <=> Uracil + D-Ribose (R01080, EC 3.2.2.3, 3.2.2.8). Catalysed by non-specific riboncleoside hydrolase: CNEO_3001.
Uracil <=> Cytosine. Cytosine + H2O <=> Uracil + Ammonia (R00974, EC 3.5.4.1). Catalysed by cytosine/creatinine deaminase: codA (CNEO_1494), codA (CNEO_2663).
Cytidine <=> Cytosine. Cytidine + H2O <=> Cytosine + D-Ribose (R02137, EC 3.2.2.8). Catalysed by non-specific riboncleoside hydrolase: CNEO_3001.
Cytidine <=> Cytosine. Cytidine + Orthophosphate <=> Cytosine + alpha-D-Ribose 1-phosphate (R02296, EC 2.4.2.2). Catalysed by pyrimidine-nucleoside phosphorylase: pdp; purine/pyrimidine-nucleoside phosphorylase: CNEO_2012.
CMP <=> Cytidine. ATP + Cytidine <=> ADP + CMP (R00513, EC 2.7.1.48). Catalysed by uridine kinase: CNEO_1926, CNEO_4058.
CMP <=> Cytidine. UTP + Cytidine <=> UDP + CMP (R00516). Catalysed by uridine kinase: CNEO_1926, CNEO_4058.
CMP <=> Cytidine. GTP + Cytidine <=> GDP + CMP (R00517, EC 2.7.1.48). Catalysed by uridine kinase: CNEO_1926, CNEO_4058.
CMP <=> Cytidine. dATP + Cytidine <=> dADP + CMP (R01548). Catalysed by uridine kinase: CNEO_1926, CNEO_4058.
CMP <=> Cytidine. dGTP + Cytidine <=> dGDP + CMP (R02091). Catalysed by uridine kinase: CNEO_1926, CNEO_4058.
CMP <=> Cytidine. dCTP + Cytidine <=> dCDP + CMP (R02371). Catalysed by uridine kinase: CNEO_1926, CNEO_4058.
CMP <=> Cytidine. dUTP + Cytidine <=> dUDP + CMP (R02372). Catalysed by uridine kinase: CNEO_1926, CNEO_4058.
CDP <=> CMP. ATP + CMP <=> ADP + CDP (R00512, EC 2.7.4.25). Catalysed by CMP/dCMP kinase: cmk (CNEO_2454).
dUDP <=> dUMP. ATP + dUMP <=> ADP + dUDP (R02098, EC 2.7.4.9). Catalysed by dTMP kinase: tmk.
dUMP <=> dCMP. dCMP + H2O <=> dUMP + Ammonia (R01663, EC 3.5.4.12). Catalysed by dCMP deaminase: CNEO_0565.
dUTP <=> UTP. UTP + Formate <=> dUTP + CO2 + H2O (R11635, EC 1.1.98.6). Catalysed by ribonucleoside-triphosphate reductase (formate): nrdD.
CTP <=> dCTP. CTP + Formate <=> dCTP + CO2 + H2O (R11636, EC 1.1.98.6). Catalysed by ribonucleoside-triphosphate reductase (formate): nrdD.
D-Lysine <=> 6-Amino-2-oxohexanoate. D-Lysine + 2-Oxo acid <=> 6-Amino-2-oxohexanoate + D-Amino acid (R02851, EC 2.6.1.21). Catalysed by D-alanine transaminase: dat.
L-Serine <=> Dehydroalanine. L-Serine <=> Dehydroalanine + H2O (R00590, EC 4.3.1.17). Catalysed by L-serine dehydratase: sdaAA, sdaAB.
L-Serine <=> 5,10-Methylenetetrahydromethanopterin. L-Serine + 5,6,7,8-Tetrahydromethanopterin <=> 5,10-Methylenetetrahydromethanopterin + Glycine + H2O (R09099, EC 2.1.2.1). Catalysed by glycine hydroxymethyltransferase: glyA.
Chitobiose <=> N-Acetyl-D-glucosamine. Chitobiose + H2O <=> 2 N-Acetyl-D-glucosamine (R00022, EC 3.2.1.52). Catalysed by beta-N-acetylhexosaminidase: CNEO_4204; hexosaminidase: CNEO_1435.
Heme <=> Biliverdin. Heme + 6 Reduced ferredoxin + 3 Oxygen + 6 H+ <=> Biliverdin + Fe2+ + CO + 6 Oxidized ferredoxin + 3 H2O (R11579, EC 1.14.15.20). Catalysed by heme oxygenase (biliverdin-producing, ferredoxin): CNEO_4696.
Hydroxyproline <=> L-1-Pyrroline-3-hydroxy-5-carboxylate. Hydroxyproline + NAD+ <=> L-1-Pyrroline-3-hydroxy-5-carboxylate + NADH + H+ (R03291, EC 1.5.1.2). Catalysed by pyrroline-5-carboxylate reductase: proC.
Hydroxyproline <=> L-1-Pyrroline-3-hydroxy-5-carboxylate. Hydroxyproline + NADP+ <=> L-1-Pyrroline-3-hydroxy-5-carboxylate + NADPH + H+ (R03293, EC 1.5.1.2). Catalysed by pyrroline-5-carboxylate reductase: proC.
alpha-D-Ribose 1-phosphate <=> D-Ribose 5-phosphate (R01057, EC 5.4.2.2, 5.4.2.7). Catalysed by phosphoglucomutase: pgm; phosphopentomutase: deoB (CNEO_1198), deoB (CNEO_3019).
UMP <=> UTP. UTP + H2O <=> UMP + Diphosphate (R00662, EC 3.6.1.-). Catalysed by nucleoside triphosphate pyrophosphatase: maf.
UMP <=> Uridine. UMP + H2O <=> Uridine + Orthophosphate (R00963, EC 3.1.3.5). Catalysed by 5'-nucleotidase / UDP-sugar diphosphatase: CNEO_1842.
UMP <=> Uracil. UMP + Diphosphate <=> Uracil + 5-Phospho-alpha-D-ribose 1-diphosphate (R00966, EC 2.4.2.9). Catalysed by uracil phosphoribosyltransferase: upp (CNEO_0564); pyrimidine operon attenuation protein / uracil phosphoribosyltransferase: pyrR (CNEO_2082).
UMP <=> Uridine. UTP + Uridine <=> UDP + UMP (R00967). Catalysed by uridine kinase: CNEO_1926, CNEO_4058.
UMP <=> Uridine. GTP + Uridine <=> GDP + UMP (R00968, EC 2.7.1.48). Catalysed by uridine kinase: CNEO_1926, CNEO_4058.
UMP <=> Uridine. ITP + Uridine <=> IDP + UMP (R00970). Catalysed by uridine kinase: CNEO_1926, CNEO_4058.
UMP <=> Uridine. dGTP + Uridine <=> dGDP + UMP (R01880). Catalysed by uridine kinase: CNEO_1926, CNEO_4058.
UMP <=> Uridine. dTTP + Uridine <=> dTDP + UMP (R02097). Catalysed by uridine kinase: CNEO_1926, CNEO_4058.
UMP <=> Uridine. dCTP + Uridine <=> dCDP + UMP (R02327). Catalysed by uridine kinase: CNEO_1926, CNEO_4058.
UMP <=> Uridine. dUTP + Uridine <=> dUDP + UMP (R02332). Catalysed by uridine kinase: CNEO_1926, CNEO_4058.
Thiamin diphosphate <=> Thiamin monophosphate. Thiamin diphosphate + H2O <=> Thiamin monophosphate + Orthophosphate (R00615, EC 3.6.1.-). Catalysed by ribosome biogenesis GTPase / thiamine phosphate phosphatase: cpgA.
Thiamin diphosphate <=> Thiamin triphosphate. Thiamin diphosphate + ADP <=> Thiamin triphosphate + AMP (R11319, EC 2.7.4.3). Catalysed by adenylate kinase: adk.
5-Dehydro-L-gluconate <=> D-Tagaturonate (R11772, EC 5.1.-.-). Catalysed by 5-keto-L-gluconate epimerase: CNEO_1525.
Carboxynorspermidine <=> Norspermidine. Carboxynorspermidine <=> Norspermidine + CO2 (R09082, EC 4.1.1.96). Catalysed by carboxynorspermidine decarboxylase: nspC (CNEO_3952).
meso-2,6-Diaminoheptanedioate <=> UDP-N-acetylmuramoyl-L-alanyl-gamma-D-glutamyl-meso-2,6-diaminopimelate. ATP + UDP-N-acetylmuramoyl-L-alanyl-D-glutamate + meso-2,6-Diaminoheptanedioate <=> ADP + Orthophosphate + UDP-N-acetylmuramoyl-L-alanyl-gamma-D-glutamyl-meso-2,6-diaminopimelate (R02788, EC 6.3.2.13). Catalysed by UDP-N-acetylmuramoyl-L-alanyl-D-glutamate--2,6-diaminopimelate ligase: murE (CNEO_2067).
UDP-N-acetylmuramoyl-L-alanyl-gamma-D-glutamyl-meso-2,6-diaminopimelate <=> UDP-N-acetylmuramoyl-L-alanyl-D-glutamyl-6-carboxy-L-lysyl-D-alanyl-D-alanine. ATP + UDP-N-acetylmuramoyl-L-alanyl-gamma-D-glutamyl-meso-2,6-diaminopimelate + D-Alanyl-D-alanine <=> ADP + Orthophosphate + UDP-N-acetylmuramoyl-L-alanyl-D-glutamyl-6-carboxy-L-lysyl-D-alanyl-D-alanine (R04617, EC 6.3.2.10). Catalysed by UDP-N-acetylmuramoyl-tripeptide--D-alanyl-D-alanine ligase: murF (CNEO_2068).
UDP-N-acetylmuramoyl-L-alanyl-D-glutamyl-6-carboxy-L-lysyl-D-alanyl-D-alanine <=> Undecaprenyl-diphospho-N-acetylmuramoyl-L-alanyl-D-glutamyl-meso-2,6-diaminopimeloyl-D-alanyl-D-alanine. UDP-N-acetylmuramoyl-L-alanyl-D-glutamyl-6-carboxy-L-lysyl-D-alanyl-D-alanine + di-trans,poly-cis-Undecaprenyl phosphate <=> UMP + Undecaprenyl-diphospho-N-acetylmuramoyl-L-alanyl-D-glutamyl-meso-2,6-diaminopimeloyl-D-alanyl-D-alanine (R05630, EC 2.7.8.13). Catalysed by phospho-N-acetylmuramoyl-pentapeptide-transferase: mraY (CNEO_2069).
Undecaprenyl-diphospho-N-acetylmuramoyl-L-alanyl-D-glutamyl-meso-2,6-diaminopimeloyl-D-alanyl-D-alanine <=> Undecaprenyl-diphospho-N-acetylmuramoyl-(N-acetylglucosamine)-L-alanyl-D-glutamyl-meso-2,6-diaminopimeloyl-D-alanyl-D-alanine. Undecaprenyl-diphospho-N-acetylmuramoyl-L-alanyl-D-glutamyl-meso-2,6-diaminopimeloyl-D-alanyl-D-alanine + UDP-N-acetyl-alpha-D-glucosamine <=> Undecaprenyl-diphospho-N-acetylmuramoyl-(N-acetylglucosamine)-L-alanyl-D-glutamyl-meso-2,6-diaminopimeloyl-D-alanyl-D-alanine + UDP (R05032, EC 2.4.1.227). Catalysed by UDP-N-acetylglucosamine--N-acetylmuramyl-(pentapeptide) pyrophosphoryl-undecaprenol N-acetylglucosamine transferase: CNEO_3895.
Sucrose <=> D-Glucose + D-Fructose. Sucrose + H2O <=> D-Fructose + D-Glucose (R00801, EC 3.2.1.20, 3.2.1.26). Catalysed by alpha-glucosidase: CNEO_2491, malL (CNEO_4677); beta-fructofuranosidase: CNEO_1449, CNEO_2774, scrB (CNEO_4566).
Sucrose <=> D-Glucose 1-phosphate. Sucrose + Orthophosphate <=> D-Fructose + D-Glucose 1-phosphate (R00803, EC 2.4.1.7). Catalysed by sucrose phosphorylase: CNEO_4308.
alpha,alpha'-Trehalose 6-phosphate <=> D-Glucose. H2O + alpha,alpha'-Trehalose 6-phosphate <=> D-Glucose + D-Glucose 6-phosphate (R00837, EC 3.2.1.93). Catalysed by trehalose-6-phosphate hydrolase: treA (CNEO_2480).
Cellobiose <=> D-Glucose. Cellobiose + H2O <=> 2 D-Glucose (R00306, EC 3.2.1.21). Catalysed by beta-glucosidase: CNEO_0658, CNEO_4114; beta-glucosidase: CNEO_3098.
Cellulose <=> Cellodextrin. Cellulose + H2O <=> Cellulose + Cellodextrin (R11307, EC 3.2.1.4). Catalysed by endoglucanase: CNEO_4128.
Cellodextrin <=> Cellobiose. Cellodextrin + (n-2) H2O <=> (n-2) D-Glucose + Cellobiose (R02887, EC 3.2.1.21). Catalysed by beta-glucosidase: CNEO_0658, CNEO_4114; beta-glucosidase: CNEO_3098.
Cellodextrin <=> Cellobiose (R11308, EC 3.2.1.4). Catalysed by endoglucanase: CNEO_4128.
beta-D-Glucoside <=> D-Glucose. beta-D-Glucoside + H2O <=> D-Glucose + ROH (R03527, EC 3.2.1.21). Catalysed by beta-glucosidase: CNEO_0658, CNEO_4114; beta-glucosidase: CNEO_3098.
D-Glucuronolactone <=> D-Glucarate. D-Glucuronolactone + NAD+ + 2 H2O <=> D-Glucarate + NADH + H+ (R02957, EC 1.2.1.3). Catalysed by aldehyde dehydrogenase (NAD+): CNEO_2240, ald.
L-Xylulose <=> L-Xylulose 1-phosphate. ATP + L-Xylulose <=> ADP + L-Xylulose 1-phosphate (R01902, EC 2.7.1.5). Catalysed by rhamnulokinase: rhaB (CNEO_2833).
L-Arabinose <=> L-Ribulose (R01761, EC 5.3.1.4). Catalysed by L-arabinose isomerase: araA (CNEO_4001).
O-Succinyl-L-homoserine <=> 2-Oxobutanoate. O-Succinyl-L-homoserine + H2O <=> 2-Oxobutanoate + Succinate + Ammonia (R00999, EC 2.5.1.48). Catalysed by cystathionine gamma-synthase: mccB.
O-Succinyl-L-homoserine <=> L-Homocysteine. O-Succinyl-L-homoserine + Hydrogen sulfide <=> L-Homocysteine + Succinate (R01288, EC 2.5.1.48). Catalysed by cystathionine gamma-synthase: mccB.
Indole-3-acetaldehyde <=> Indole-3-acetate. Indole-3-acetaldehyde + NAD+ + H2O <=> Indole-3-acetate + NADH + H+ (R02678, EC 1.2.1.3). Catalysed by aldehyde dehydrogenase (NAD+): CNEO_2240, ald.
Nicotinate D-ribonucleotide <=> Nicotinate. Nicotinate D-ribonucleotide + Diphosphate + ADP + Orthophosphate <=> Nicotinate + 5-Phospho-alpha-D-ribose 1-diphosphate + ATP + H2O + H+ (R01724, EC 6.3.4.21). Catalysed by nicotinate phosphoribosyltransferase: pncB (CNEO_1817), pncB (CNEO_2222).
Nicotinate D-ribonucleotide <=> Nicotinate D-ribonucleoside. Nicotinate D-ribonucleotide + H2O <=> Nicotinate D-ribonucleoside + Orthophosphate (R03346, EC 3.1.3.5). Catalysed by 5'-nucleotidase / UDP-sugar diphosphatase: CNEO_1842.
Nicotinate D-ribonucleoside <=> Nicotinate. Nicotinate D-ribonucleoside + Orthophosphate <=> Nicotinate + alpha-D-Ribose 1-phosphate + H+ (R02295, EC 2.4.2.1). Catalysed by purine-nucleoside phosphorylase: pupG; purine-nucleoside phosphorylase: deoD.
NAD+ <=> NADP+. ATP + NAD+ <=> ADP + NADP+ (R00104, EC 2.7.1.23). Catalysed by NAD+ kinase: CNEO_2121.
NAD+ <=> Nicotinamide. NAD+ + Histone N6-acetyl-L-lysine + H2O <=> Nicotinamide + Histone-L-lysine + O-Acetyl-ADP-ribose + H+ (R10633, EC 2.3.1.286). Catalysed by NAD-dependent protein deacetylase/lipoamidase: srtN (CNEO_4486).
NAD+ <=> Nicotinamide. NAD+ + Protein N6-acetyl-L-lysine + H2O <=> Nicotinamide + Protein lysine + O-Acetyl-ADP-ribose + H+ (R10634, EC 2.3.1.286). Catalysed by NAD-dependent protein deacetylase/lipoamidase: srtN.
dGDP <=> dGTP. dGTP + Pyruvate <=> dGDP + Phosphoenolpyruvate (R01858, EC 2.7.1.40). Catalysed by pyruvate kinase: pyk.
dGDP <=> dGMP. ATP + dGMP <=> ADP + dGDP (R02090, EC 2.7.4.8). Catalysed by guanylate kinase: gmk.
dCDP <=> dCMP. ATP + dCMP <=> ADP + dCDP (R01665, EC 2.7.4.25). Catalysed by CMP/dCMP kinase: cmk.
L-Alanine <=> D-Alanine (R00401, EC 5.1.1.1). Catalysed by alanine racemase: alr (CNEO_1216), alr (CNEO_2824).
D-Arginine <=> 5-Guanidino-2-oxopentanoate. D-Arginine + 2-Oxo acid <=> 5-Guanidino-2-oxopentanoate + D-Amino acid (R02924, EC 2.6.1.21). Catalysed by D-alanine transaminase: dat.
Indole <=> L-Tryptophan. L-Serine + Indole <=> L-Tryptophan + H2O (R00674, EC 4.2.1.20). Catalysed by tryptophan synthase alpha chain: trpA; tryptophan synthase beta chain: trpB.
Pyridoxamine phosphate <=> Pyridoxamine. ATP + Pyridoxamine <=> ADP + Pyridoxamine phosphate (R02493, EC 2.7.1.35). Catalysed by pyridoxine kinase: CNEO_2396.
O-Phospho-L-serine <=> L-Cysteine. O-Phospho-L-serine + Hydrogen sulfide <=> L-Cysteine + Orthophosphate (R07274, EC 2.5.1.47). Catalysed by cysteine synthase: cysK.
Thymine <=> Thymidine. Thymidine + Orthophosphate <=> Thymine + 2-Deoxy-D-ribose 1-phosphate (R01570, EC 2.4.2.2). Catalysed by pyrimidine-nucleoside phosphorylase: pdp; purine/pyrimidine-nucleoside phosphorylase: CNEO_2012.
Thymidine <=> dTMP. ATP + Thymidine <=> ADP + dTMP (R01567, EC 2.7.1.21). Catalysed by thymidine kinase: tdk (CNEO_0558).
dTTP <=> dTMP. dTTP + H2O <=> dTMP + Diphosphate (R11323, EC 3.6.1.-). Catalysed by nucleoside triphosphate pyrophosphatase: maf.
Thymidine <=> dTMP. dTMP + H2O <=> Thymidine + Orthophosphate (R01569, EC 3.1.3.5). Catalysed by 5'-nucleotidase / UDP-sugar diphosphatase: CNEO_1842.
Biotin <=> Biotinyl-5'-AMP. ATP + Biotin <=> Diphosphate + Biotinyl-5'-AMP (R01074, EC 6.3.4.15). Catalysed by BirA family transcriptional regulator, biotin operon repressor / biotin---[acetyl-CoA-carboxylase] ligase: birA (CNEO_3519).
Biotinyl-5'-AMP <=> Holo-[carboxylase]. Biotinyl-5'-AMP + Apo-[carboxylase] <=> AMP + Holo-[carboxylase] (R05145, EC 6.3.4.15). Catalysed by BirA family transcriptional regulator, biotin operon repressor / biotin---[acetyl-CoA-carboxylase] ligase: birA.
(S)-Ureidoglycine <=> (S)-Ureidoglycolate. (S)-Ureidoglycine + H2O <=> (S)-Ureidoglycolate + Ammonia (R05554, EC 3.5.3.26). Catalysed by (S)-ureidoglycine aminohydrolase: allE (CNEO_3237).
HCO3- <=> CO2. HCO3- + H+ <=> CO2 + H2O (R10092, EC 4.2.1.1). Catalysed by carbonic anhydrase: cynT (CNEO_3980).
Starch <=> Dextrin. Starch <=> Dextrin + Maltose (R02112, EC 3.2.1.133). Catalysed by cyclomaltodextrinase / maltogenic alpha-amylase / neopullulanase: CNEO_0374, CNEO_2145.
Cyclomaltodextrin <=> Maltodextrin. Cyclomaltodextrin + H2O <=> Maltodextrin (R03122, EC 3.2.1.54). Catalysed by cyclomaltodextrinase / maltogenic alpha-amylase / neopullulanase: CNEO_0374, CNEO_2145.
Maltodextrin <=> Maltose. Maltodextrin + H2O <=> Maltose (R11262, EC 3.2.1.133). Catalysed by cyclomaltodextrinase / maltogenic alpha-amylase / neopullulanase: CNEO_0374, CNEO_2145.
Maltose <=> D-Glucose. Maltose + H2O <=> 2 D-Glucose (R00028, EC 3.2.1.20). Catalysed by alpha-glucosidase: CNEO_2491, malL.
Maltose <=> D-Glucose. Amylose + n D-Glucose <=> n Maltose (R05196, EC 2.4.1.25). Catalysed by 4-alpha-glucanotransferase: malQ.
S-Adenosyl-L-homocysteine <=> S-Inosyl-L-homocysteine. S-Adenosyl-L-homocysteine + H2O <=> S-Inosyl-L-homocysteine + Ammonia (R00193, EC 3.5.4.28). Catalysed by 5-methylthioadenosine/S-adenosylhomocysteine deaminase: CNEO_1149.
Tetrahydrobiopterin <=> 7,8-Dihydrobiopterin. Tetrahydrobiopterin + NADP+ <=> 7,8-Dihydrobiopterin + NADPH + H+ (R11765, EC 1.5.1.3). Catalysed by dihydrofolate reductase: CNEO_4559.
Naringenin 7-O-beta-D-glucoside <=> Naringin. Naringin + H2O <=> Naringenin 7-O-beta-D-glucoside + beta-L-Rhamnose (R13064, EC 3.2.1.40). Catalysed by alpha-L-rhamnosidase: CNEO_3079.
Naringenin <=> Naringenin 7-O-beta-D-glucoside. Naringenin 7-O-beta-D-glucoside + H2O <=> Naringenin + beta-D-Glucose (R13081, EC 3.2.1.21). Catalysed by beta-glucosidase: CNEO_0658, CNEO_4114; beta-glucosidase: CNEO_3098.
(S)-4-Hydroxymandelonitrile <=> Dhurrin. Dhurrin + H2O <=> (S)-4-Hydroxymandelonitrile + beta-D-Glucose (R10035, EC 3.2.1.21). Catalysed by beta-glucosidase: CNEO_0658, CNEO_4114; beta-glucosidase: CNEO_3098.
N-Acylsphingosine <=> Glucosylceramide. Glucosylceramide + H2O <=> D-Glucose + N-Acylsphingosine (R01498, EC 3.2.1.45). Catalysed by glucosylceramidase: CNEO_4019.
Reduced FMN <=> FMN. Reduced FMN + NADP+ <=> FMN + NADPH + H+ (R05706, EC 1.5.1.39). Catalysed by FMN reductase [NAD(P)H]: nfrA.
5-Oxoproline <=> L-Glutamate. ATP + 5-Oxoproline + 2 H2O <=> ADP + Orthophosphate + L-Glutamate (R00251, EC 3.5.2.9). Catalysed by 5-oxoprolinase (ATP-hydrolysing) subunit A: CNEO_1215.
Propanoate <=> Propanoyl-CoA. Acetyl-CoA + Propanoate <=> Acetate + Propanoyl-CoA (R00928, EC 2.8.3.1). Catalysed by propionate CoA-transferase: CNEO_1656.
Propanoate <=> Propanoyl phosphate. ATP + Propanoate <=> ADP + Propanoyl phosphate (R01353, EC 2.7.2.1). Catalysed by acetate kinase: ackA.
D-Galactosamine 6-phosphate <=> D-Tagatose 6-phosphate. D-Galactosamine 6-phosphate + H2O <=> D-Tagatose 6-phosphate + Ammonia (R08365, EC 3.5.99.-). Catalysed by D-galactosamine 6-phosphate deaminase/isomerase: CNEO_0312.
D-Tagatose 6-phosphate <=> D-Tagatose 1,6-bisphosphate. D-Tagatose 6-phosphate + ATP <=> D-Tagatose 1,6-bisphosphate + ADP (R03236, EC 2.7.1.11). Catalysed by 6-phosphofructokinase 1: pfk; ATP-dependent phosphofructokinase / diphosphate-dependent phosphofructokinase: CNEO_1081, pfk.
D-Tagatose 1,6-bisphosphate <=> D-Glyceraldehyde 3-phosphate. D-Tagatose 1,6-bisphosphate <=> Glycerone phosphate + D-Glyceraldehyde 3-phosphate (R01069, EC 4.1.2.40). Catalysed by tagatose 1,6-diphosphate aldolase GatY/KbaY: CNEO_0314; D-tagatose-1,6-bisphosphate aldolase subunit GatZ/KbaZ: kbaZ (CNEO_0315).
D-Tagatose 6-phosphate <=> D-Tagatose 1,6-bisphosphate. CTP + D-Tagatose 6-phosphate <=> CDP + D-Tagatose 1,6-bisphosphate (R03237, EC 2.7.1.11). Catalysed by 6-phosphofructokinase 1: pfk.
D-Tagatose 6-phosphate <=> D-Tagatose 1,6-bisphosphate. UTP + D-Tagatose 6-phosphate <=> UDP + D-Tagatose 1,6-bisphosphate (R03238, EC 2.7.1.11). Catalysed by 6-phosphofructokinase 1: pfk.
D-Tagatose 6-phosphate <=> D-Tagatose 1,6-bisphosphate. ITP + D-Tagatose 6-phosphate <=> IDP + D-Tagatose 1,6-bisphosphate (R03239, EC 2.7.1.11). Catalysed by 6-phosphofructokinase 1: pfk.
Glycerone <=> Glycerol. Glycerol + NAD+ <=> Glycerone + NADH + H+ (R01034, EC 1.1.1.6). Catalysed by glycerol dehydrogenase: gldA (CNEO_4163).
Agmatine <=> N-Carbamoylputrescine. Agmatine + H2O <=> N-Carbamoylputrescine + Ammonia (R01416, EC 3.5.3.12). Catalysed by agmatine deiminase: aguA (CNEO_0946).
N-Carbamoylputrescine <=> Putrescine. N-Carbamoylputrescine + H2O <=> Putrescine + CO2 + Ammonia (R01152, EC 3.5.1.53). Catalysed by N-carbamoylputrescine amidase: aguB (CNEO_0945).
4-Aminobutyraldehyde <=> 4-Aminobutanoate. 4-Aminobutyraldehyde + NADP+ + H2O <=> 4-Aminobutanoate + NADPH + H+ (R01986, EC 1.2.1.3). Catalysed by aldehyde dehydrogenase (NAD+): CNEO_2240, ald.
4-Aminobutyraldehyde <=> 4-Aminobutanoate. 4-Aminobutyraldehyde + NAD+ + H2O <=> 4-Aminobutanoate + NADH + H+ (R02549, EC 1.2.1.3). Catalysed by aldehyde dehydrogenase (NAD+): CNEO_2240, ald.
Carboxyspermidine <=> Spermidine. Carboxyspermidine <=> Spermidine + CO2 (R09081, EC 4.1.1.96). Catalysed by carboxynorspermidine decarboxylase: nspC.
Agmatine <=> N1-[(S)-3-amino-3-carboxypropyl]agmatine. N1-[(S)-3-amino-3-carboxypropyl]agmatine + NADP+ + H2O <=> Agmatine + L-Aspartate 4-semialdehyde + NADPH + H+ (R13291, EC 1.5.1.55). Catalysed by carboxyaminopropylagmatine dehydrogenase: CNEO_3953.
N1-[(S)-3-amino-3-carboxypropyl]agmatine <=> N1-(3-Aminopropyl)agmatine. N1-[(S)-3-amino-3-carboxypropyl]agmatine <=> N1-(3-Aminopropyl)agmatine + CO2 (R13284, EC 4.1.1.127). Catalysed by carboxyaminopropylagmatine decarboxylase: nspC.
3,4-Dihydroxymandelaldehyde <=> 3,4-Dihydroxyphenylethyleneglycol. 3,4-Dihydroxyphenylethyleneglycol + NAD+ <=> 3,4-Dihydroxymandelaldehyde + NADH + H+ (R04880, EC 1.1.1.1). Catalysed by alcohol dehydrogenase: CNEO_3234; acetaldehyde dehydrogenase / alcohol dehydrogenase: adhE.
Creatinine <=> Creatine. Creatinine + H2O <=> Creatine (R01884, EC 3.5.2.10). Catalysed by creatinine amidohydrolase: CNEO_2664.
Creatinine <=> N-Methylhydantoin. Creatinine + H2O <=> N-Methylhydantoin + Ammonia (R02922, EC 3.5.4.21). Catalysed by cytosine/creatinine deaminase: codA.
3'-Phosphoadenylyl sulfate <=> Adenylyl sulfate. 3'-Phosphoadenylyl sulfate + H2O <=> Adenylyl sulfate + Orthophosphate (R00508, EC 3.1.3.7). Catalysed by bifunctional oligoribonuclease and PAP phosphatase NrnA: nrnA (CNEO_3316).
D-Galactose <=> D-Tagatose (R13545, EC 5.3.1.4). Catalysed by L-arabinose isomerase: araA.
Arabinan <=> L-Arabinose. Arabinan + H2O <=> Arabinan + L-Arabinose (R01762, EC 3.2.1.55). Catalysed by alpha-L-arabinofuranosidase: abf (CNEO_3945), abf (CNEO_3968); arabinoxylan arabinofuranohydrolase: CNEO_2789.
Raffinose <=> Sucrose. Raffinose + H2O <=> D-Galactose + Sucrose (R01103, EC 3.2.1.22). Catalysed by alpha-galactosidase: CNEO_0955, CNEO_2431, CNEO_4136.
Raffinose <=> Melibiose. Raffinose + H2O <=> Melibiose + D-Fructose (R02410, EC 3.2.1.26). Catalysed by beta-fructofuranosidase: CNEO_1449, CNEO_2774, scrB.
Melibiose <=> D-Glucose. Melibiose + H2O <=> D-Galactose + D-Glucose (R01101, EC 3.2.1.22). Catalysed by alpha-galactosidase: CNEO_0955, CNEO_2431, CNEO_4136.
Stachyose <=> D-Gal alpha 1->6D-Gal alpha 1->6D-Glucose. Stachyose + H2O <=> D-Gal alpha 1->6D-Gal alpha 1->6D-Glucose + D-Fructose (R03635, EC 3.2.1.26). Catalysed by beta-fructofuranosidase: CNEO_1449, CNEO_2774, scrB.
D-Gal alpha 1->6D-Gal alpha 1->6D-Glucose <=> D-Galactose. D-Gal alpha 1->6D-Gal alpha 1->6D-Glucose + H2O <=> D-Galactose + Melibiose (R05549, EC 3.2.1.22). Catalysed by alpha-galactosidase: CNEO_0955, CNEO_2431, CNEO_4136.

This pathway is Metabolic pathways - Clostridium neonatale.
KEGG pathway cnn01100
